One subsystem of AGORA 1.03 Streptococcus pyogenes MGAS9429, a genome-scale metabolic model of Streptococcus pyogenes MGAS9429: 7 reactions and 1 gene.

- ATP + Cobinamide + H+ ⇌ Adenosyl cobinamide + triphosphate(5-) in the cytosol. Cobinamide adenyltransferase (EC 2.5.1.17), encoded by unknown gene.
- Adenosyl cobinamide + ATP → Adenosyl cobinamide phosphate + ADP + H+ in the cytosol. Adenosyl cobinamide kinase (EC 2.7.1.156), encoded by unknown gene.
- Adenosyl cobinamide phosphate + GTP + H+ → Adenosine-GDP-cobinamide + Diphosphate in the cytosol. Adenosyl cobinamide phosphate guanyltransferase (EC 2.7.7.62), encoded by unknown gene.
- Adenosine-GDP-cobinamide + N1-(alpha-D-ribosyl)-5,6-dimethylbenzimidazole → Adenosylcobalamin + GMP + H+ in the cytosol. Adenosylcobalamin 5-phosphate synthase (EC 2.7.8.26), encoded by unknown gene.
- cobalt-precorrin 8 ⇌ Cobyrinate in the cytosol. precorrin-8X methylmutase (EC 5.4.99.60), encoded by g.1107.peg.37.
- H+ + Precorrin 8 → Hydrogenobyrinate in the cytosol. precorrin-8X methylmutase (EC 5.4.99.61), encoded by g.1107.peg.37.
- N1-(5-Phospho-alpha-D-ribosyl)-5,6-dimethylbenzimidazole + H2O → phosphate + N1-(alpha-D-ribosyl)-5,6-dimethylbenzimidazole in the cytosol. alpha-ribazole 5-phosphate phosphatase (EC 3.1.3.73), encoded by unknown gene.

Subsystem: Vitamin B12 metabolism